One subsystem of Leifsonia xyli subsp. xyli str. CTCB07 SEED model (ModelSEED/ProjectNotebooks), a genome-scale metabolic model of Leifsonia xyli subsp. xyli str. CTCB07: 6 reactions and 6 genes.

- 2-Oxoglutarate + H+ + Isochorismate -> CO2 + 2-Succinyl-5-enolpyruvyl-6-hydroxy-3-cyclohexene-1-carboxylate in the cytosol. 2-succinyl-5-enolpyruvyl-6-hydroxy-3-cyclohexene-1-carboxylate (EC 2.2.1.9), encoded by peg.1250.
- 1-4-Dihydroxy-2-naphthoate + Phytyl diphosphate -> CO2 + PPi + H+ + Demethylphylloquinone in the cytosol. rxn04673 (EC 2.5.1.-), encoded by peg.1247.
- S-Adenosyl-L-methionine + Demethylphylloquinone -> S-Adenosyl-homocysteine + H+ + Vitamin K1 in the cytosol. rxn04674 (EC 2.1.1.-), encoded by peg.1274.
- SHCHC -> H2O + Succinylbenzoate in the cytosol. O-succinylbenzoate-CoA synthase (EC 4.2.1.-), encoded by peg.1244.
- ATP + CoA + H+ + Succinylbenzoate -> PPi + AMP + Succinylbenzoyl-CoA in the cytosol. O-Succinylbenzoate:CoA ligase (AMP-forming) (EC 6.2.1.26), encoded by peg.1246.
- H+ + Succinylbenzoyl-CoA -> H2O + 1,4-Dihydroxy-2-naphthoyl-CoA in the cytosol. rxn05024 (EC 4.1.3.36), encoded by peg.1245.

Subsystem: Menaquinone and Phylloquinone Biosynthesis